A KEGG organism pathway
Organism: Aureibaculum algae (Prokaryotes > Bacteria > Bacteroidota > Aureibaculum)
The steps and any description are KEGG's general ones. This genome's genes are matched to them by orthology.

## Reaction sequence 1
1) ADP => dADP. dADP + Thioredoxin disulfide + H2O <=> Thioredoxin + ADP (R02017, EC 1.17.4.1). Catalysed by ribonucleoside-diphosphate reductase alpha chain: FF125_00165, FF125_00920, FF125_09945, FF125_21000; ribonucleoside-diphosphate reductase beta chain: FF125_00915, FF125_20995.
2) dADP <=> dATP. ATP + dADP <=> ADP + dATP (R01137, EC 2.7.4.6). Catalysed by nucleoside-diphosphate kinase: FF125_07560.
3) New starting compound: GDP => dGDP. dGDP + Thioredoxin disulfide + H2O <=> GDP + Thioredoxin (R02019, EC 1.17.4.1). Catalysed by ribonucleoside-diphosphate reductase alpha chain: FF125_00165, FF125_00920, FF125_09945, FF125_21000; ribonucleoside-diphosphate reductase beta chain: FF125_00915, FF125_20995.
4) dGDP <=> dGTP. ATP + dGDP <=> ADP + dGTP (R01857, EC 2.7.4.6). Catalysed by nucleoside-diphosphate kinase: FF125_07560.
5) New starting compound: CDP => dCDP. dCDP + Thioredoxin disulfide + H2O <=> Thioredoxin + CDP (R02024, EC 1.17.4.1). Catalysed by ribonucleoside-diphosphate reductase alpha chain: FF125_00165, FF125_00920, FF125_09945, FF125_21000; ribonucleoside-diphosphate reductase beta chain: FF125_00915, FF125_20995.
6) dCDP <=> dCTP. ATP + dCDP <=> ADP + dCTP (R02326, EC 2.7.4.6). Catalysed by nucleoside-diphosphate kinase: FF125_07560.
7) New starting compound: UDP <=> dUDP. dUDP + Thioredoxin disulfide + H2O <=> Thioredoxin + UDP (R02018, EC 1.17.4.1). Catalysed by ribonucleoside-diphosphate reductase alpha chain: FF125_00165, FF125_00920, FF125_09945, FF125_21000; ribonucleoside-diphosphate reductase beta chain: FF125_00915, FF125_20995.
8) dUDP <=> dUTP. ATP + dUDP <=> ADP + dUTP (R02331, EC 2.7.4.6). Catalysed by nucleoside-diphosphate kinase: FF125_07560.

## Reaction sequence 2
1) IMP => Xanthosine 5'-phosphate. IMP + NAD+ + H2O <=> Xanthosine 5'-phosphate + NADH + H+ (R01130, EC 1.1.1.205). Catalysed by IMP dehydrogenase: guaB (FF125_16480).
2) Xanthosine 5'-phosphate => GMP. ATP + Xanthosine 5'-phosphate + Ammonia <=> AMP + Diphosphate + GMP (R01230, EC 6.3.5.2). Catalysed by GMP synthase (glutamine-hydrolysing): guaA (FF125_05725). Alternatively: ATP + Xanthosine 5'-phosphate + L-Glutamine + H2O <=> AMP + Diphosphate + GMP + L-Glutamate (R01231, EC 6.3.5.2). Catalysed by GMP synthase (glutamine-hydrolysing): guaA.
3) GMP <=> GDP. ATP + GMP <=> ADP + GDP (R00332, EC 2.7.4.8). Catalysed by guanylate kinase: FF125_00515.
4) GDP <=> GTP. ATP + GDP <=> ADP + GTP (R00330, EC 2.7.4.6). Catalysed by nucleoside-diphosphate kinase: FF125_07560.

## Reaction sequence 3
1) UMP <=> UDP. ATP + UMP <=> ADP + UDP (R00158, EC 2.7.4.22). Catalysed by uridylate kinase: FF125_01540.
2) UDP <=> UTP. ATP + UDP <=> ADP + UTP (R00156, EC 2.7.4.6). Catalysed by nucleoside-diphosphate kinase: FF125_07560.
3) UTP => CTP. ATP + UTP + Ammonia <=> ADP + Orthophosphate + CTP (R00571, EC 6.3.4.2). Catalysed by CTP synthase: FF125_16435. Alternatively: ATP + UTP + L-Glutamine + H2O <=> ADP + Orthophosphate + CTP + L-Glutamate (R00573, EC 6.3.4.2). Catalysed by CTP synthase: FF125_16435.
4) CTP <=> CDP. ATP + CDP <=> ADP + CTP (R00570, EC 2.7.4.6). Catalysed by nucleoside-diphosphate kinase: FF125_07560.

## Reaction sequence 4
1) IMP => N6-(1,2-Dicarboxyethyl)-AMP. GTP + IMP + L-Aspartate <=> GDP + Orthophosphate + N6-(1,2-Dicarboxyethyl)-AMP (R01135, EC 6.3.4.4). Catalysed by adenylosuccinate synthase: FF125_10135.
2) N6-(1,2-Dicarboxyethyl)-AMP => AMP. N6-(1,2-Dicarboxyethyl)-AMP <=> Fumarate + AMP (R01083, EC 4.3.2.2). Catalysed by adenylosuccinate lyase: purB (FF125_07410).
3) AMP <=> ADP. ATP + AMP <=> 2 ADP (R00127, EC 2.7.4.3). Catalysed by adenylate kinase: FF125_20250.
4) ADP <=> ATP. ATP + NDP <=> ADP + Nucleoside triphosphate (R00331, EC 2.7.4.6). Catalysed by nucleoside-diphosphate kinase: FF125_07560.

## Reaction sequence 5 (genes listed for only part of it)
1) UDP <=> dUDP. Reaction R02018 (FF125_00165, FF125_00920, FF125_09945, FF125_21000, FF125_00915, FF125_20995), as in step 7 of reaction sequence 1.
2) dUDP <=> dUTP. Reaction R02331 (FF125_07560), as in step 8 of reaction sequence 1.
3) dUTP => dUMP. dUTP + H2O <=> dUMP + Diphosphate (R02100, EC 3.6.1.23). Catalysed by dUTP diphosphatase: FF125_19465.
4) dUMP => dTMP. dUMP + 5,10-Methylenetetrahydrofolate <=> Dihydrofolate + dTMP (R02101, EC 2.1.1.45). Catalysed by thymidylate synthase: FF125_03285.
5) dTMP => dTDP. Reaction R02094. No gene is listed for this step.
6) dTDP <=> dTTP. ATP + dTDP <=> ADP + dTTP (R02093, EC 2.7.4.6). Catalysed by nucleoside-diphosphate kinase: FF125_07560.

## Reaction sequence 6 (genes listed for only part of it)
1) GMP => Guanosine. GMP + H2O <=> Guanosine + Orthophosphate (R01227, EC 3.1.3.5). Catalysed by 5'/3'-nucleotidase: surE (FF125_20655).
2) Guanosine <=> Guanine. Guanosine + Orthophosphate <=> Guanine + alpha-D-Ribose 1-phosphate (R02147, EC 2.4.2.1). Catalysed by purine-nucleoside phosphorylase: FF125_06150.
3) Guanine => Xanthine. Guanine + H2O <=> Xanthine + Ammonia (R01676, EC 3.5.4.3). Catalysed by guanine deaminase: FF125_14895.
4) Xanthine => Urate. Reaction R02103 or R02107. No gene is listed for this step.

## Further reactions
IMP => Inosine. IMP + H2O <=> Inosine + Orthophosphate (R01126, EC 3.1.3.5). Catalysed by 5'/3'-nucleotidase: surE.
AMP => Adenosine. AMP + H2O <=> Adenosine + Orthophosphate (R00183, EC 3.1.3.5). Catalysed by 5'/3'-nucleotidase: surE.
Inosine <=> Hypoxanthine. Inosine + Orthophosphate <=> Hypoxanthine + alpha-D-Ribose 1-phosphate (R01863, EC 2.4.2.1). Catalysed by purine-nucleoside phosphorylase: FF125_06150.
Adenine => Hypoxanthine. Adenine + H2O <=> Hypoxanthine + Ammonia (R01244, EC 3.5.4.2). Catalysed by adenine deaminase: FF125_14090.
dGTP => Deoxyguanosine. dGTP + H2O <=> Deoxyguanosine + Triphosphate (R01856, EC 3.1.5.1). Catalysed by dGTPase: dgt (FF125_09535), FF125_20805.
dGMP => Deoxyguanosine. dGMP + H2O <=> Deoxyguanosine + Orthophosphate (R01968, EC 3.1.3.5). Catalysed by 5'/3'-nucleotidase: surE.
Deoxyguanosine <=> Guanine. Deoxyguanosine + Orthophosphate <=> Guanine + 2-Deoxy-D-ribose 1-phosphate (R01969, EC 2.4.2.1). Catalysed by purine-nucleoside phosphorylase: FF125_06150.
dGMP <=> dGDP. ATP + dGMP <=> ADP + dGDP (R02090, EC 2.7.4.8). Catalysed by guanylate kinase: FF125_00515.
Uracil => UMP. UMP + Diphosphate <=> Uracil + 5-Phospho-alpha-D-ribose 1-diphosphate (R00966, EC 2.4.2.9). Catalysed by uracil phosphoribosyltransferase: FF125_00415; pyrimidine operon attenuation protein / uracil phosphoribosyltransferase: pyrR (FF125_06550), FF125_12410.
UMP => Uridine. UMP + H2O <=> Uridine + Orthophosphate (R00963, EC 3.1.3.5). Catalysed by 5'/3'-nucleotidase: surE.
Uridine => UMP. ATP + Uridine <=> ADP + UMP (R00964, EC 2.7.1.48). Catalysed by uridine kinase: FF125_16030.
Uridine => UMP. GTP + Uridine <=> GDP + UMP (R00968, EC 2.7.1.48). Catalysed by uridine kinase: FF125_16030.
Uridine <=> Uracil. Uridine + Orthophosphate <=> Uracil + alpha-D-Ribose 1-phosphate (R01876, EC 2.4.2.3). Catalysed by uridine phosphorylase: FF125_16460.
CMP => Cytidine. CMP + H2O <=> Cytidine + Orthophosphate (R00511, EC 3.1.3.5). Catalysed by 5'/3'-nucleotidase: surE.
Cytidine => CMP. ATP + Cytidine <=> ADP + CMP (R00513, EC 2.7.1.48). Catalysed by uridine kinase: FF125_16030.
CMP <=> CDP. ATP + CMP <=> ADP + CDP (R00512, EC 2.7.4.25). Catalysed by CMP/dCMP kinase: FF125_06035.
Cytidine => CMP. GTP + Cytidine <=> GDP + CMP (R00517, EC 2.7.1.48). Catalysed by uridine kinase: FF125_16030.
Cytidine => Uridine. Cytidine + H2O <=> Uridine + Ammonia (R01878, EC 3.5.4.5). Catalysed by cytidine deaminase: cdd (FF125_15900).
dCMP => dUMP. dCMP + H2O <=> dUMP + Ammonia (R01663, EC 3.5.4.12). Catalysed by dCMP deaminase: FF125_20920.
dUMP => Deoxyuridine. dUMP + H2O <=> Deoxyuridine + Orthophosphate (R02102, EC 3.1.3.5). Catalysed by 5'/3'-nucleotidase: surE.
Deoxyuridine => dUMP. ATP + Deoxyuridine <=> ADP + dUMP (R02099, EC 2.7.1.21). Catalysed by thymidine kinase: FF125_00480.
dCMP => Deoxycytidine. dCMP + H2O <=> Deoxycytidine + Orthophosphate (R01664, EC 3.1.3.5). Catalysed by 5'/3'-nucleotidase: surE.
Deoxycytidine => dCMP. ATP + Deoxycytidine <=> ADP + dCMP (R01666, EC 2.7.1.74). Catalysed by deoxyadenosine/deoxycytidine kinase: FF125_20840.
dCMP <=> dCDP. ATP + dCMP <=> ADP + dCDP (R01665, EC 2.7.4.25). Catalysed by CMP/dCMP kinase: FF125_06035.
Deoxycytidine => Deoxyuridine. Deoxycytidine + H2O <=> Deoxyuridine + Ammonia (R02485, EC 3.5.4.5). Catalysed by cytidine deaminase: cdd.
dTMP => Thymidine. dTMP + H2O <=> Thymidine + Orthophosphate (R01569, EC 3.1.3.5). Catalysed by 5'/3'-nucleotidase: surE.
Thymidine => dTMP. ATP + Thymidine <=> ADP + dTMP (R01567, EC 2.7.1.21). Catalysed by thymidine kinase: FF125_00480.
dTTP => dTMP. dTTP + H2O <=> dTMP + Diphosphate (R11323, EC 3.6.1.-). Catalysed by nucleoside triphosphate pyrophosphatase: maf (FF125_08510).
Adenosine <=> Adenine. Adenosine + Orthophosphate <=> Adenine + alpha-D-Ribose 1-phosphate (R01561, EC 2.4.2.1). Catalysed by purine-nucleoside phosphorylase: FF125_06150.
Xanthosine 5'-phosphate => Xanthosine. Xanthosine 5'-phosphate + H2O <=> Xanthosine + Orthophosphate (R02719, EC 3.1.3.5). Catalysed by 5'/3'-nucleotidase: surE.
Xanthosine <=> Xanthine. Xanthosine + Orthophosphate <=> Xanthine + alpha-D-Ribose 1-phosphate (R02297, EC 2.4.2.1). Catalysed by purine-nucleoside phosphorylase: FF125_06150.
UTP => UMP. UTP + H2O <=> UMP + Diphosphate (R00662, EC 3.6.1.-). Catalysed by nucleoside triphosphate pyrophosphatase: maf.
CTP => CMP. CTP + H2O <=> CMP + Diphosphate (R00515, EC 3.6.1.-). Catalysed by nucleoside triphosphate pyrophosphatase: maf.
XTP => Xanthosine 5'-phosphate. XTP + H2O <=> Xanthosine 5'-phosphate + Diphosphate (R02720, EC 3.6.1.66). Catalysed by XTP/dITP diphosphohydrolase: FF125_10680.
dIDP <=> dITP. ATP + dIDP <=> ADP + dITP (R03530, EC 2.7.4.6). Catalysed by nucleoside-diphosphate kinase: FF125_07560.
dITP => 2'-Deoxyinosine 5'-phosphate. dITP + H2O <=> 2'-Deoxyinosine 5'-phosphate + Diphosphate (R03531, EC 3.6.1.66). Catalysed by XTP/dITP diphosphohydrolase: FF125_10680.
2'-Deoxyinosine 5'-phosphate => Deoxyinosine. 2'-Deoxyinosine 5'-phosphate + H2O <=> Deoxyinosine + Orthophosphate (R12958, EC 3.1.3.5). Catalysed by 5'/3'-nucleotidase: surE.
Deoxyinosine <=> Hypoxanthine. Deoxyinosine + Orthophosphate <=> Hypoxanthine + 2-Deoxy-D-ribose 1-phosphate (R02748, EC 2.4.2.1). Catalysed by purine-nucleoside phosphorylase: FF125_06150.
IDP <=> ITP. ATP + IDP <=> ADP + ITP (R00722, EC 2.7.4.6). Catalysed by nucleoside-diphosphate kinase: FF125_07560.
dAMP <=> dADP. ATP + dAMP <=> ADP + dADP (R01547, EC 2.7.4.3). Catalysed by adenylate kinase: FF125_20250.
dAMP => Deoxyadenosine. dAMP + H2O <=> Deoxyadenosine + Orthophosphate (R02088, EC 3.1.3.5). Catalysed by 5'/3'-nucleotidase: surE.
Deoxyadenosine => dAMP. ATP + Deoxyadenosine <=> ADP + dAMP (R02089, EC 2.7.1.76). Catalysed by deoxyadenosine/deoxycytidine kinase: FF125_20840.
Deoxyadenosine <=> Adenine. Deoxyadenosine + Orthophosphate <=> Adenine + 2-Deoxy-D-ribose 1-phosphate (R02557, EC 2.4.2.1). Catalysed by purine-nucleoside phosphorylase: FF125_06150.

This pathway is Nucleotide metabolism - Aureibaculum algae.
KEGG pathway fbe01232
Class: Pathway map

## Modules complete in this genome
Adenine ribonucleotide biosynthesis, IMP => ADP,ATP (M00049)
Guanine ribonucleotide biosynthesis, IMP => GDP,GTP (M00050)
Pyrimidine ribonucleotide biosynthesis, UMP => UDP/UTP,CDP/CTP (M00052)
Deoxyribonucleotide biosynthesis, ADP/GDP/CDP/UDP => dATP/dGTP/dCTP/dUTP (M00053)
